One subsystem of SRR9206302.asm1 (Gibbons-Lab/2021_microbiome_course_data), a genome-scale metabolic model of an organism or community that the file does not name: 3 reactions and 3 genes.
The model file names no subsystems; reactions are grouped by the subsystem or pathway that their identifiers have in BiGG, VMH, KEGG or MetaCyc, so a group may be only a fragment of its pathway.

1. CAt6
   Calcium [cytosol] + Sodium [extracellular space] <=> Calcium [extracellular space] + Sodium [cytosol]
   Genes: k141_1_24

2. GALt2_3
   Beta D-Galactose [extracellular space] + H+ [extracellular space] => Beta D-Galactose [cytosol] + H+ [cytosol]

3. NAt6
   H+ [extracellular space] + Sodium [extracellular space] => H+ [cytosol] + Sodium [cytosol]
   Genes: k141_44_26 or k141_55_14

Subsystem: Secondary transporters